Glycerophospholipid metabolism in Vibrio parahaemolyticus 10329 (part 1 of 2)
Subsystem of AGORA2 Vibrio parahaemolyticus 10329, a genome-scale metabolic model of Vibrio parahaemolyticus 10329, version 2.01. It holds 182 reactions and 28 genes.

- 14-methyl-hexa-decanoyl-ACP + CoA <=> acyl carrier protein + fa12coa,Anteiso-C17:0 CoA Anteisoheptadecanoyl-CoA in the cytosol. 14-methyl-hexa-decanoyl-ACP[acyl-carrier-protein] transferase (EC 2.3.1.180), encoded by LG43_RS02895.
- 2-methylbutanoyl-CoA(4-) + acyl carrier protein <=> 2-methylbutanoyl-ACP,2-methylbutyryl-ACP + CoA in the cytosol. 2-methylbutanoyl-CoA[acyl-carrier-protein] transferase (EC 2.3.1.180), encoded by LG43_RS02895.
- 12-methyl-tetra-decanoyl-ACP + CoA <=> acyl carrier protein + fa4coa,Anteiso-C15:0 CoA Anteisopentadecanoyl-CoA in the cytosol. 12-methyl-tetra-decanoyl-ACP[acyl-carrier-protein] transferase (EC 2.3.1.180), encoded by LG43_RS02895.
- acyl carrier protein + isobutyryl-CoA(4-) <=> 2-methylpropionyl-ACP,isobutyryl-ACP + CoA in the cytosol. 2-methylpropionyl-CoA[acyl-carrier-protein] transferase (EC 2.3.1.180), encoded by LG43_RS02895.
- 14-methyl-pentadecanoyl-ACP + CoA <=> acyl carrier protein + fa6coa,Iso-C16:0 CoA Isohexadecanoyl-CoA in the cytosol. 14-methyl-pentadecanoyl-ACP[acyl-carrier-protein] transferase (EC 2.3.1.180), encoded by LG43_RS02895.
- 15-methyl-hexa-decanoyl-ACP + CoA <=> acyl carrier protein + fa11coa, Iso-C17:0 CoA Isoheptadecanoyl-CoA in the cytosol. 15-methyl-hexa-decanoyl-ACP[acyl-carrier-protein] transferase (EC 2.3.1.180), encoded by LG43_RS02895.
- 13-methyl-tetra-decanoyl-ACP + CoA <=> acyl carrier protein + fa3coa,Iso-C15:0 CoA Isopentadecanoyl-CoA in the cytosol. 13-methyl-tetra-decanoyl-ACP[acyl-carrier-protein] transferase (EC 2.3.1.180), encoded by LG43_RS02895.
- 12-methyl-tridecanoyl-ACP + CoA <=> acyl carrier protein + fa1coa,Iso-C14:0 CoA Isotetradecanoyl-CoA in the cytosol. 12-methyl-tridecanoyl-ACP[acyl-carrier-protein] transferase (EC 2.3.1.180), encoded by LG43_RS02895.
- acyl carrier protein + Isovaleryl-CoA <=> 3-methylbutanoyl-ACP,isovaleryl-ACP + CoA in the cytosol. 3-methylbutanoyl-CoA[acyl-carrier-protein] transferase (EC 2.3.1.180), encoded by LG43_RS02895.
- CoA + Palmitoyl-ACP (n-C16:0ACP) <=> acyl carrier protein + Palmitoyl-CoA (n-C16:0CoA) in the cytosol. hexadecanoyl-ACP[acyl-carrier-protein] transferase (EC 2.3.1.180), encoded by LG43_RS02895.
- CoA + Octadecanoyl-ACP (n-C18:0ACP) <=> acyl carrier protein + Stearoyl-CoA (n-C18:0CoA) in the cytosol. stearyl-ACP[acyl-carrier-protein] transferase (EC 2.3.1.180), encoded by LG43_RS02895.
- CoA + Myristoyl-ACP (n-C14:0ACP) <=> acyl carrier protein + Tetradecanoyl-CoA (n-C14:0CoA) in the cytosol. tetradecanoyl-ACP[acyl-carrier-protein] transferase (EC 2.3.1.180), encoded by LG43_RS02895.
- 1-tetradecanoyl-sn-glycerol 3-phosphate + Tetradecanoyl-CoA (n-C14:0CoA) => CoA + 1,2-ditetradecanoyl-sn-glycerol 3-phosphate in the cytosol. myristoyl-1-acylglycerol-3-phosphate O-acyltransferase (EC 2.3.1.51), encoded by LG43_RS19955 or LG43_RS07395 or LG43_RS13285.
- CTP + H+ + 1,2-ditetradecanoyl-sn-glycerol 3-phosphate => CDP-1,2-ditetradecanoylglycerol + Diphosphate in the cytosol. CDP-diacylglycerol synthetase (n-C14:0) (EC 2.7.7.41), encoded by LG43_RS01710.
- CDP-1,2-ditetradecanoylglycerol + Glycerol 3-phosphate => CMP + H+ + Phosphatidylglycerophosphate (ditetradecanoyl, n-C14:0) in the cytosol. Phosphatidylglycerol synthase (n-C14:0) (EC 2.7.8.5), encoded by LG43_RS03420.
- H2O + Phosphatidylglycerophosphate (ditetradecanoyl, n-C14:0) => Phosphatidylglycerol (ditetradecanoyl, n-C14:0) + phosphate in the cytosol. phosphatidylglycerol phosphate phosphatase (n-C14:0) (EC 3.1.3.27), encoded by LG43_RS08675 or LG43_RS14860.
- 2 Phosphatidylglycerol (ditetradecanoyl, n-C14:0) <=> cardiolipin (tetratetradecanoyl, n-C14:0) + Glycerol in the cytosol. myristoyl-cardiolipin synthase (EC 2.7.8.-), encoded by LG43_RS15860 or LG43_RS06280.
- 2 Phosphatidylglycerol (dihexadecanoyl, n-C16:0) <=> cardiolipin (tetrahexadecanoyl, n-C16:0) + Glycerol in the cytosol. palmitoyl-cardiolipin synthase (EC 2.7.8.-), encoded by LG43_RS15860 or LG43_RS06280.
- 2 Phosphatidylglycerol (dioctadecanoyl, n-C18:0) <=> cardiolipin (tetraoctadecanoyl, n-C18:0) + Glycerol in the cytosol. stearoyl-cardiolipin synthase (EC 2.7.8.-), encoded by LG43_RS06280 or LG43_RS15860.
- 2 Phosphatidylglycerol (12-methyl-tetradecanoyl, anteiso-C15) <=> cardiolipin (12-methyl-tetradecanoyl, anteiso-C15) + Glycerol in the cytosol. anteisopentadecanoyl-cardiolipin synthase (EC 2.7.8.-), encoded by LG43_RS15860 or LG43_RS06280.
- 2 Phosphatidylglycerol (14-methyl-hexadecanoyl, anteiso-C17) <=> cardiolipin (14-methyl-hexadecanoyl, anteiso-C17) + Glycerol in the cytosol. anteisoheptadecanoyl-cardiolipin synthase (EC 2.7.8.-), encoded by LG43_RS15860 or LG43_RS06280.
- 2 Phosphatidylglycerol (12-methyltridecanoyl, iso-C14) <=> cardiolipin (12-methyl-tridecanoyl, iso-C14) + Glycerol in the cytosol. isotetradecanoyl-cardiolipin synthase (EC 2.7.8.-), encoded by LG43_RS15860 or LG43_RS06280.
- 2 Phosphatidylglycerol (13-methyltetradecanoyl, iso-C15) <=> cardiolipin (13-methyl-tetradecanoyl, iso-C15) + Glycerol in the cytosol. isopentadecanoyl-cardiolipin synthase (EC 2.7.8.-), encoded by LG43_RS06280 or LG43_RS15860.
- 2 Phosphatidylglycerol (14-methylpentadecanoyl, iso-C16) <=> cardiolipin (14-methyl-pentadecanoyl, iso-C16) + Glycerol in the cytosol. isohexadecanoyl-cardiolipin synthase (EC 2.7.8.-), encoded by LG43_RS15860 or LG43_RS06280.
- 2 Phosphatidylglycerol (15-methyl-hexadecanoyl, iso-C17) <=> cardiolipin (15-methyl-hexadecanoyl, iso-C17) + Glycerol in the cytosol. isoheptadecanoyl-cardiolipin synthase (EC 2.7.8.-), encoded by LG43_RS06280 or LG43_RS15860.
- Glycerol + NAD+ => glycerone + H+ + NADH in the cytosol. Glycerol dehydrogenase (EC 1.1.1.6), encoded by LG43_RS12100.
- ATP + Glycerol => ADP + Glycerol 3-phosphate + H+ in the cytosol. Glycerol Kinase (EC 2.7.1.30), encoded by LG43_RS01350.
- Dodecanoyl-ACP (n-C12:0ACP) + Glycerol 3-phosphate => 1-acyl-sn-glycerol 3-phosphate(2-) + acyl carrier protein in the cytosol. glycerol-3-phosphate acyltransferase (C12:0) (EC 2.3.1.15), encoded by LG43_RS09455 or (LG43_RS12215 and LG43_RS02885).
- 1-acyl-sn-glycerol 3-phosphate(2-) + Dodecanoyl-ACP (n-C12:0ACP) => acyl carrier protein + 1,2-didodecanoyl-sn-glycerol 3-phosphate in the cytosol. 1-tetradecanoyl-sn-glycerol 3-phosphate O-acyltransferase (n-C12:0) (EC 2.3.1.51), encoded by LG43_RS19955 or LG43_RS07395 or LG43_RS13285.
- CTP + H+ + 1,2-didodecanoyl-sn-glycerol 3-phosphate => CDP-1,2-didodecanoylglycerol + Diphosphate in the cytosol. CDP-diacylglycerol synthetase (n-C12:0) (EC 2.7.7.41), encoded by LG43_RS01710.
- CDP-1,2-didodecanoylglycerol + Glycerol 3-phosphate => CMP + H+ + Phosphatidylglycerophosphate (didodecanoyl, n-C12:0) in the cytosol. Phosphatidylglycerol synthase (n-C12:0) (EC 2.7.8.5), encoded by LG43_RS03420.
- H2O + Phosphatidylglycerophosphate (didodecanoyl, n-C12:0) => Phosphatidylglycerol (didodecanoyl, n-C12:0) + phosphate in the cytosol. phosphatidylglycerol phosphate phosphatase (n-C14:0) (EC 3.1.3.27), encoded by LG43_RS08675 or LG43_RS14860.
- CDP-1,2-didodecanoylglycerol + L-serine => CMP + H+ + phosphatidylserine (didodecanoyl, n-C12:0) in the cytosol. Phosphatidylserine syntase (n-C12:0) (EC 2.7.8.8), encoded by LG43_RS14080.
- H+ + phosphatidylserine (didodecanoyl, n-C12:0) => CO2 + phosphatidylethanolamine (didodecanoyl, n-C12:0) in the cytosol. Phosphatidylserine decarboxylase (n-C12:0) (EC 4.1.1.65), encoded by LG43_RS09815.
- 1-acyl-sn-glycerol 3-phosphate(2-) + H2O => laurate + Glycerol 3-phosphate + H+ in the cytosol. Lysophospholipase L1 (2-acylglycerophosphotidate, n-C12:0) (EC 3.1.1.5), encoded by LG43_RS09325.
- Glycerol 3-phosphate + Myristoyl-ACP (n-C14:0ACP) => 1-tetradecanoyl-sn-glycerol 3-phosphate + acyl carrier protein in the cytosol. glycerol-3-phosphate acyltransferase (C14:0) (EC 2.3.1.15), encoded by LG43_RS09455 or (LG43_RS02885 and LG43_RS12215).
- 1-tetradecanoyl-sn-glycerol 3-phosphate + Myristoyl-ACP (n-C14:0ACP) => acyl carrier protein + 1,2-ditetradecanoyl-sn-glycerol 3-phosphate in the cytosol. 1-tetradecanoyl-sn-glycerol 3-phosphate O-acyltransferase (n-C14:0) (EC 2.3.1.51), encoded by LG43_RS19955 or LG43_RS13285 or LG43_RS07395.
- 1-tetradecanoyl-sn-glycerol 3-phosphate + H2O => Glycerol 3-phosphate + H+ + tetradecanoate (n-C14:0) in the cytosol. Lysophospholipase L1 (2-acylglycerophosphotidate, n-C14:0) (EC 3.1.1.5), encoded by LG43_RS09325.
- Glycerol 3-phosphate + cis-tetradec-7-enoyl-[acyl-carrier protein] (n-C14:1) => 1-tetradec-7-enoyl-sn-glycerol 3-phosphate + acyl carrier protein in the cytosol. glycerol-3-phosphate acyltransferase (C14:1) (EC 2.3.1.15), encoded by LG43_RS09455 or (LG43_RS02885 and LG43_RS12215).
- 1-tetradec-7-enoyl-sn-glycerol 3-phosphate + cis-tetradec-7-enoyl-[acyl-carrier protein] (n-C14:1) => acyl carrier protein + 1,2-ditetradec-7-enoyl-sn-glycerol 3-phosphate in the cytosol. 1-tetradec-7-enoyl-sn-glycerol 3-phosphate O-acyltransferase (n-C14:1) (EC 2.3.1.51), encoded by LG43_RS19955 or LG43_RS13285 or LG43_RS07395.
- CTP + H+ + 1,2-ditetradec-7-enoyl-sn-glycerol 3-phosphate => CDP-1,2-ditetradec-7-enoylglycerol + Diphosphate in the cytosol. CDP-diacylglycerol synthetase (n-C14:1) (EC 2.7.7.41), encoded by LG43_RS01710.
- CDP-1,2-ditetradec-7-enoylglycerol + Glycerol 3-phosphate => CMP + H+ + Phosphatidylglycerophosphate (ditetradec-7-enoyl, n-C14:1) in the cytosol. Phosphatidylglycerol synthase (n-C14:1) (EC 2.7.8.5), encoded by LG43_RS03420.
- H2O + Phosphatidylglycerophosphate (ditetradec-7-enoyl, n-C14:1) => Phosphatidylglycerol (ditetradec-7-enoyl, n-C14:1) + phosphate in the cytosol. phosphatidylglycerol phosphate phosphatase (n-C14:1) (EC 3.1.3.27), encoded by LG43_RS08675 or LG43_RS14860.
- CDP-1,2-ditetradec-7-enoylglycerol + L-serine => CMP + H+ + phosphatidylserine (ditetradec-7-enoyl, n-C14:1) in the cytosol. Phosphatidylserine syntase (n-C14:1) (EC 2.7.8.8), encoded by LG43_RS14080.
- H+ + phosphatidylserine (ditetradec-7-enoyl, n-C14:1) => CO2 + phosphatidylethanolamine (ditetradec-7-enoyl, n-C14:1) in the cytosol. Phosphatidylserine decarboxylase (n-C14:1) (EC 4.1.1.65), encoded by LG43_RS09815.
- 1-tetradec-7-enoyl-sn-glycerol 3-phosphate + H2O => Glycerol 3-phosphate + H+ + tetradecenoate (n-C14:1) in the cytosol. Lysophospholipase L1 (2-acylglycerophosphotidate, n-C14:1) (EC 3.1.1.5), encoded by LG43_RS09325.
- Glycerol 3-phosphate + Palmitoyl-ACP (n-C16:0ACP) => 1-hexadecanoyl-sn-glycerol 3-phosphate + acyl carrier protein in the cytosol. glycerol-3-phosphate acyltransferase (C16:0) (EC 2.3.1.15), encoded by LG43_RS09455 or (LG43_RS02885 and LG43_RS12215).
- 1-hexadecanoyl-sn-glycerol 3-phosphate + Palmitoyl-CoA (n-C16:0CoA) => CoA + 1,2-dihexadecanoyl-sn-glycerol 3-phosphate in the cytosol. palmitoyl-1-acylglycerol-3-phosphate O-acyltransferase (EC 2.3.1.51), encoded by LG43_RS07395 or LG43_RS13285 or LG43_RS19955.
- CTP + H+ + 1,2-dihexadecanoyl-sn-glycerol 3-phosphate => CDP-1,2-dihexadecanoylglycerol + Diphosphate in the cytosol. CDP-diacylglycerol synthetase (n-C16:0) (EC 2.7.7.41), encoded by LG43_RS01710.
- CDP-1,2-dihexadecanoylglycerol + Glycerol 3-phosphate => CMP + H+ + Phosphatidylglycerophosphate (dihexadecanoyl, n-C16:0) in the cytosol. Phosphatidylglycerol synthase (n-C16:0) (EC 2.7.8.5), encoded by LG43_RS03420.
- H2O + Phosphatidylglycerophosphate (dihexadecanoyl, n-C16:0) => Phosphatidylglycerol (dihexadecanoyl, n-C16:0) + phosphate in the cytosol. phosphatidylglycerol phosphate phosphatase (n-C16:0) (EC 3.1.3.27), encoded by LG43_RS08675 or LG43_RS14860.
- CDP-1,2-dihexadecanoylglycerol + L-serine => CMP + H+ + phosphatidylserine (dihexadecanoyl, n-C16:0) in the cytosol. Phosphatidylserine syntase (n-C16:0) (EC 2.7.8.8), encoded by LG43_RS14080.
- H+ + phosphatidylserine (dihexadecanoyl, n-C16:0) => CO2 + phosphatidylethanolamine (dihexadecanoyl, n-C16:0) in the cytosol. Phosphatidylserine decarboxylase (n-C16:0) (EC 4.1.1.65), encoded by LG43_RS09815.
- 1-hexadecanoyl-sn-glycerol 3-phosphate + Palmitoyl-ACP (n-C16:0ACP) => acyl carrier protein + 1,2-dihexadecanoyl-sn-glycerol 3-phosphate in the cytosol. 1-hexadecanoyl-sn-glycerol 3-phosphate O-acyltransferase (n-C16:0) (EC 2.3.1.51), encoded by LG43_RS19955 or LG43_RS13285 or LG43_RS07395.
- 1-hexadecanoyl-sn-glycerol 3-phosphate + H2O => Glycerol 3-phosphate + H+ + Hexadecanoate (n-C16:0) in the cytosol. Lysophospholipase L1 (2-acylglycerophosphotidate, n-C16:0) (EC 3.1.1.5), encoded by LG43_RS09325.
- Glycerol 3-phosphate + cis-hexadec-9-enoyl-[acyl-carrier protein] (n-C16:1) => 1-hexadec-9-enoyl-sn-glycerol 3-phosphate + acyl carrier protein in the cytosol. glycerol-3-phosphate acyltransferase (C16:1) (EC 2.3.1.15), encoded by LG43_RS09455 or (LG43_RS02885 and LG43_RS12215).
- 1-hexadec-9-enoyl-sn-glycerol 3-phosphate + cis-hexadec-9-enoyl-[acyl-carrier protein] (n-C16:1) => acyl carrier protein + 1,2-dihexadec-9-enoyl-sn-glycerol 3-phosphate in the cytosol. 1-hexadec-7-enoyl-sn-glycerol 3-phosphate O-acyltransferase (n-C16:1) (EC 2.3.1.51), encoded by LG43_RS19955 or LG43_RS07395 or LG43_RS13285.
- CTP + H+ + 1,2-dihexadec-9-enoyl-sn-glycerol 3-phosphate => CDP-1,2-dihexadec-9-enoylglycerol + Diphosphate in the cytosol. CDP-diacylglycerol synthetase (n-C16:1) (EC 2.7.7.41), encoded by LG43_RS01710.
- CDP-1,2-dihexadec-9-enoylglycerol + Glycerol 3-phosphate => CMP + H+ + Phosphatidylglycerophosphate (dihexadec-9-enoyl, n-C16:1) in the cytosol. Phosphatidylglycerol synthase (n-C16:1) (EC 2.7.8.5), encoded by LG43_RS03420.
- H2O + Phosphatidylglycerophosphate (dihexadec-9-enoyl, n-C16:1) => Phosphatidylglycerol (dihexadec-9-enoyl, n-C16:1) + phosphate in the cytosol. phosphatidylglycerol phosphate phosphatase (n-C16:1) (EC 3.1.3.27), encoded by LG43_RS08675 or LG43_RS14860.
- CDP-1,2-dihexadec-9-enoylglycerol + L-serine => CMP + H+ + phosphatidylserine (dihexadec-9-enoyl, n-C16:1) in the cytosol. Phosphatidylserine syntase (n-C16:1) (EC 2.7.8.8), encoded by LG43_RS14080.
- H+ + phosphatidylserine (dihexadec-9-enoyl, n-C16:1) => CO2 + phosphatidylethanolamine (dihexadec-9enoyl, n-C16:1) in the cytosol. Phosphatidylserine decarboxylase (n-C16:1) (EC 4.1.1.65), encoded by LG43_RS09815.
- 1-hexadec-9-enoyl-sn-glycerol 3-phosphate + H2O => Glycerol 3-phosphate + H+ + Hexadecenoate (n-C16:1) in the cytosol. Lysophospholipase L1 (2-acylglycerophosphotidate, n-C16:1) (EC 3.1.1.5), encoded by LG43_RS09325.
- Glycerol 3-phosphate + Octadecanoyl-ACP (n-C18:0ACP) => 1-octadecanoyl-sn-glycerol 3-phosphate + acyl carrier protein in the cytosol. glycerol-3-phosphate acyltransferase (C18:0) (EC 2.3.1.15), encoded by LG43_RS09455 or (LG43_RS12215 and LG43_RS02885).
- 1-octadecanoyl-sn-glycerol 3-phosphate + Stearoyl-CoA (n-C18:0CoA) => CoA + 1,2-dioctadecanoyl-sn-glycerol 3-phosphate in the cytosol. stearoyl-1-acylglycerol-3-phosphate O-acyltransferase (EC 2.3.1.51), encoded by LG43_RS07395 or LG43_RS13285 or LG43_RS19955.
- CTP + H+ + 1,2-dioctadecanoyl-sn-glycerol 3-phosphate => CDP-1,2-dioctadecanoylglycerol + Diphosphate in the cytosol. CDP-diacylglycerol synthetase (n-C18:0) (EC 2.7.7.41), encoded by LG43_RS01710.
- CDP-1,2-dioctadecanoylglycerol + Glycerol 3-phosphate => CMP + H+ + Phosphatidylglycerophosphate (dioctadecanoyl, n-C18:0) in the cytosol. Phosphatidylglycerol synthase (n-C18:0) (EC 2.7.8.5), encoded by LG43_RS03420.
- H2O + Phosphatidylglycerophosphate (dioctadecanoyl, n-C18:0) => Phosphatidylglycerol (dioctadecanoyl, n-C18:0) + phosphate in the cytosol. phosphatidylglycerol phosphate phosphatase (n-C18:0) (EC 3.1.3.27), encoded by LG43_RS08675 or LG43_RS14860.
- CDP-1,2-dioctadecanoylglycerol + L-serine => CMP + H+ + phosphatidylserine (dioctadecanoyl, n-C18:0) in the cytosol. Phosphatidylserine syntase (n-C18:0) (EC 2.7.8.8), encoded by LG43_RS14080.
- H+ + phosphatidylserine (dioctadecanoyl, n-C18:0) => CO2 + phosphatidylethanolamine (dioctadecanoyl, n-C18:0) in the cytosol. Phosphatidylserine decarboxylase (n-C18:0) (EC 4.1.1.65), encoded by LG43_RS09815.
- 1-octadecanoyl-sn-glycerol 3-phosphate + Octadecanoyl-ACP (n-C18:0ACP) => acyl carrier protein + 1,2-dioctadecanoyl-sn-glycerol 3-phosphate in the cytosol. 1-octadecanoyl-sn-glycerol 3-phosphate O-acyltransferase (n-C18:0) (EC 2.3.1.51), encoded by LG43_RS19955 or LG43_RS07395 or LG43_RS13285.
- 1-octadecanoyl-sn-glycerol 3-phosphate + H2O => Glycerol 3-phosphate + H+ + octadecanoate (n-C18:0) in the cytosol. Lysophospholipase L1 (2-acylglycerophosphotidate, n-C18:0) (EC 3.1.1.5), encoded by LG43_RS09325.
- Glycerol 3-phosphate + cis-octadec-11-enoyl-[acyl-carrier protein] (n-C18:1) => 1-octadec-11-enoyl-sn-glycerol 3-phosphate + acyl carrier protein in the cytosol. glycerol-3-phosphate acyltransferase (C18:1) (EC 2.3.1.15), encoded by LG43_RS09455 or (LG43_RS12215 and LG43_RS02885).
- 1-octadec-11-enoyl-sn-glycerol 3-phosphate + cis-octadec-11-enoyl-[acyl-carrier protein] (n-C18:1) => acyl carrier protein + 1,2-dioctadec-11-enoyl-sn-glycerol 3-phosphate in the cytosol. 1-octadec-7-enoyl-sn-glycerol 3-phosphate O-acyltransferase (n-C18:1) (EC 2.3.1.51), encoded by LG43_RS19955 or LG43_RS07395 or LG43_RS13285.
- CTP + H+ + 1,2-dioctadec-11-enoyl-sn-glycerol 3-phosphate => CDP-1,2-dioctadec-11-enoylglycerol + Diphosphate in the cytosol. CDP-diacylglycerol synthetase (n-C18:1) (EC 2.7.7.41), encoded by LG43_RS01710.
- CDP-1,2-dioctadec-11-enoylglycerol + Glycerol 3-phosphate => CMP + H+ + Phosphatidylglycerophosphate (dioctadec-11-enoyl, n-C18:1) in the cytosol. Phosphatidylglycerol synthase (n-C18:1) (EC 2.7.8.5), encoded by LG43_RS03420.
- H2O + Phosphatidylglycerophosphate (dioctadec-11-enoyl, n-C18:1) => Phosphatidylglycerol (dioctadec-11-enoyl, n-C18:1) + phosphate in the cytosol. phosphatidylglycerol phosphate phosphatase (n-C18:1) (EC 3.1.3.27), encoded by LG43_RS08675 or LG43_RS14860.
- CDP-1,2-dioctadec-11-enoylglycerol + L-serine => CMP + H+ + phosphatidylserine (dioctadec-11-enoyl, n-C18:1) in the cytosol. Phosphatidylserine syntase (n-C18:1) (EC 2.7.8.8), encoded by LG43_RS14080.
- H+ + phosphatidylserine (dioctadec-11-enoyl, n-C18:1) => CO2 + phosphatidylethanolamine (dioctadec-11-enoyl, n-C18:1) in the cytosol. Phosphatidylserine decarboxylase (n-C18:1) (EC 4.1.1.65), encoded by LG43_RS09815.
- 1-octadec-11-enoyl-sn-glycerol 3-phosphate + H2O => Glycerol 3-phosphate + H+ + octadecenoate (n-C18:1) in the cytosol. Lysophospholipase L1 (2-acylglycerophosphotidate, n-C18:1) (EC 3.1.1.5), encoded by LG43_RS09325.
- fa4coa,Anteiso-C15:0 CoA Anteisopentadecanoyl-CoA + Glycerol 3-phosphate + H+ => 1-anteisopentadecanoyl-sn-glycerol 3-phosphate (12-methyl-tetradecanoyl, anteiso-C15) + CoA in the cytosol. anteisopentadecanoyl-glycerol-3-phosphate O-acyltransferase (EC 2.3.1.15), encoded by LG43_RS09455 or (LG43_RS12215 and LG43_RS02885).
- 1-anteisopentadecanoyl-sn-glycerol 3-phosphate (12-methyl-tetradecanoyl, anteiso-C15) + fa4coa,Anteiso-C15:0 CoA Anteisopentadecanoyl-CoA => CoA + H+ + 1,2-dianteisopentadecanoyl-sn-glycerol 3-phosphate (12-methyl-tetradecanoyl, anteiso-C15) in the cytosol. anteisopentadecanoyl-1-acylglycerol-3-phosphate O-acyltransferase (EC 2.3.1.51), encoded by LG43_RS19955 or LG43_RS13285 or LG43_RS07395.
- CTP + H+ + 1,2-dianteisopentadecanoyl-sn-glycerol 3-phosphate (12-methyl-tetradecanoyl, anteiso-C15) => CDP-1,2-dianteisopentadecanoylglycerol (12-methyl-tetradecanoyl, anteiso-C15) + Diphosphate in the cytosol. anteisopentadecanoyl-phosphatidate cytidylyltransferase (EC 2.7.7.41), encoded by LG43_RS01710.
- CDP-1,2-dianteisopentadecanoylglycerol (12-methyl-tetradecanoyl, anteiso-C15) + Glycerol 3-phosphate => CMP + H+ + Phosphatidylglycerophosphate (12-methyl-tetradecanoyl, anteiso-C15) in the cytosol. anteisopentadecanoyl-CDPdiacylglycerolsn-glycerol-3-phosphate 3-phosphatidyltransferase (EC 2.7.8.5), encoded by LG43_RS03420.
- H2O + Phosphatidylglycerophosphate (12-methyl-tetradecanoyl, anteiso-C15) => Phosphatidylglycerol (12-methyl-tetradecanoyl, anteiso-C15) + phosphate in the cytosol. anteisopentadecanoyl-Phosphatidylglycerophosphate phosphohydrolase (EC 3.1.3.27), encoded by LG43_RS08675 or LG43_RS14860.
- CDP-1,2-dianteisopentadecanoylglycerol (12-methyl-tetradecanoyl, anteiso-C15) + L-serine => CMP + H+ + Phosphatidylserine (12-methyl-tetradecanoyl, anteiso-C15) in the cytosol. anteisopentadecanoyl-CDPdiacylglycerol-serine O-phosphatidyltransferase (EC 2.7.8.8), encoded by LG43_RS14080.
- H+ + Phosphatidylserine (12-methyl-tetradecanoyl, anteiso-C15) => CO2 + Phosphatidylethanolamine (12-methyl-tetradecanoyl, anteiso-C15) in the cytosol. anteisopentadecanoyl-phosphatidylserine decarboxylase (EC 4.1.1.65), encoded by LG43_RS09815.
- fa12coa,Anteiso-C17:0 CoA Anteisoheptadecanoyl-CoA + Glycerol 3-phosphate => 1-anteisoheptadecanoyl-sn-glycerol 3-phosphate (14-methyl-hexadecanoyl, anteiso-C17) + CoA in the cytosol. anteisoheptadecanoyl-glycerol-3-phosphate O-acyltransferase (EC 2.3.1.15), encoded by LG43_RS09455 or (LG43_RS12215 and LG43_RS02885).
- 1-anteisoheptadecanoyl-sn-glycerol 3-phosphate (14-methyl-hexadecanoyl, anteiso-C17) + fa12coa,Anteiso-C17:0 CoA Anteisoheptadecanoyl-CoA => CoA + 1,2-dianteisoheptadecanoyl-sn-glycerol 3-phosphate (14-methyl-hexadecanoyl, anteiso-C17) in the cytosol. anteisoheptadecanoyl-1-acylglycerol-3-phosphate O-acyltransferase (EC 2.3.1.51), encoded by LG43_RS19955 or LG43_RS07395 or LG43_RS13285.
- CTP + H+ + 1,2-dianteisoheptadecanoyl-sn-glycerol 3-phosphate (14-methyl-hexadecanoyl, anteiso-C17) => CDP-1,2-dianteisoheptadecanoylglycerol (14-methyl-hexadecanoyl, anteiso-C17) + Diphosphate in the cytosol. anteisoheptadecanoyl-phosphatidate cytidylyltransferase (EC 2.7.7.41), encoded by LG43_RS01710.
- CDP-1,2-dianteisoheptadecanoylglycerol (14-methyl-hexadecanoyl, anteiso-C17) + Glycerol 3-phosphate => CMP + H+ + Phosphatidylglycerophosphate (14-methyl-hexadecanoyl, anteiso-C17) in the cytosol. anteisoheptadecanoyl-CDPdiacylglycerolsn-glycerol-3-phosphate 3-phosphatidyltransferase (EC 2.7.8.5), encoded by LG43_RS03420.
- H2O + Phosphatidylglycerophosphate (14-methyl-hexadecanoyl, anteiso-C17) => Phosphatidylglycerol (14-methyl-hexadecanoyl, anteiso-C17) + phosphate in the cytosol. anteisoheptadecanoyl-Phosphatidylglycerophosphate phosphohydrolase (EC 3.1.3.27), encoded by LG43_RS08675 or LG43_RS14860.
- CDP-1,2-dianteisoheptadecanoylglycerol (14-methyl-hexadecanoyl, anteiso-C17) + L-serine => CMP + H+ + Phosphatidylserine (14-methyl-hexadecanoyl, anteiso-C17) in the cytosol. anteisoheptadecanoyl-CDPdiacylglycerol-serine O-phosphatidyltransferase (EC 2.7.8.8), encoded by LG43_RS14080.